One subsystem of C_saccharolyticum (cdanielmachado/carveme_paper), a genome-scale metabolic model of an organism or community that the file does not name: 97 reactions and 102 genes.
The model file names no subsystems; reactions are grouped by the subsystem or pathway that their identifiers have in BiGG, VMH, KEGG or MetaCyc, so a group may be only a fragment of its pathway.

1. 5-dehydro-D-gluconate reductase, EC 1.1.1.69
   5-Dehydro-D-gluconate + H+ + Nicotinamide adenine dinucleotide phosphate - reduced <-> D-Gluconate + Nicotinamide adenine dinucleotide phosphate  (cytosol)
   Genes: ADL05418_1

2. Arabinose-5-phosphate isomerase, EC 5.3.1.13
   D-Ribulose 5-phosphate <-> D-Arabinose 5-phosphate  (cytosol)
   Genes: ADL05011_1

3. Arbutin 6-phosphate glucohydrolase, EC 3.2.1.86
   Arbutin 6-phosphate + H2O -> D-Glucose 6-phosphate + Hydroquinone  (cytosol)
   Genes: ADL04634_1 or ADL06125_1

4. Fructoselysine phosphate deglycase
   Fructoselysine Phosphate + H2O <-> D-Glucose 6-phosphate + L-Lysine  (cytosol)
   Genes: ADL06170_1

5. Phosphoglucomutase, EC 5.4.2.5
   D-Glucose 1-phosphate <-> D-Glucose 6-phosphate  (cytosol)
   Genes: ADL03454_1 or ADL05099_1 or ADL06361_1

6. Alpha,alpha-trehalose-phosphate synthase (UDP-forming), EC 2.4.1.15
   D-Glucose 6-phosphate + UDPglucose -> H+ + Alpha,alpha'-Trehalose 6-phosphate + UDP  (cytosol)

7. Trehalose-6-phosphate hydrolase, EC 3.2.1.93
   H2O + Alpha,alpha'-Trehalose 6-phosphate -> D-Glucose 6-phosphate + D-Glucose  (cytosol)
   Genes: ADL05887_1

8. N-acetylmuramate 6-phosphate hydrolase, EC 4.2.1.126
   N-acetylmuramate 6-phosphate + H2O -> N-Acetyl-D-glucosamine 6-phosphate + D-Lactate  (cytosol)
   Genes: ADL06296_1

9. N-acetylglucosamine-6-phosphate deacetylase, EC 3.5.1.25
   N-Acetyl-D-glucosamine 6-phosphate + H2O -> Acetate + D-Glucosamine 6-phosphate  (cytosol)
   Genes: ADL03000_1

10. Glucosamine-6-phosphate deaminase, EC 3.5.99.6
   D-Glucosamine 6-phosphate + H2O -> D-Fructose 6-phosphate + Ammonium  (cytosol)
   Genes: ADL02812_1

11. D-fructose 6-phosphate phosphatase
   D-Fructose 6-phosphate + H2O -> D-Fructose + Phosphate  (cytosol)
   Genes: ADL05750_1

12. Hexokinase (D-fructose:ATP), EC 2.7.1.4
   ATP + D-Fructose -> ADP + D-Fructose 6-phosphate + H+  (cytosol)
   Genes: ADL05414_1

13. Mannose-6-phosphate isomerase, EC 5.3.1.8
   D-Mannose 6-phosphate <-> D-Fructose 6-phosphate  (cytosol)
   Genes: ADL05415_1 or ADL05451_1 or ADL05547_1

14. N-acetylmannosamine 6-phosphate epimerase, EC 5.1.3.9
   N-Acetyl-D-mannosamine 6-phosphate <-> N-Acetyl-D-glucosamine 6-phosphate  (cytosol)
   Genes: ADL02734_1

15. N-Acetylneuraminate lyase, EC 4.1.3.3
   N-Acetylneuraminate -> N-Acetyl-D-mannosamine + Pyruvate  (cytosol)

16. N-acetyl-D-mannosamine kinase, EC 2.7.1.60
   N-Acetyl-D-mannosamine + ATP -> N-Acetyl-D-mannosamine 6-phosphate + ADP + H+  (cytosol)
   Genes: ADL03700_1

17. Methylisocitrate lyase, EC 4.1.3.30
   Methylisocitrate <-> Pyruvate + Succinate  (cytosol)

18. Alcohol dehydrogenase (glycerol), EC 1.1.1.72
   D-Glyceraldehyde + H+ + Nicotinamide adenine dinucleotide - reduced <-> Glycerol + Nicotinamide adenine dinucleotide  (cytosol)
   Genes: ADL04413_1

19. Glycerol dehydrogenase, EC 1.1.1.6
   Glycerol + Nicotinamide adenine dinucleotide -> Dihydroxyacetone + H+ + Nicotinamide adenine dinucleotide - reduced  (cytosol)
   Genes: ADL02857_1

20. Glycerol kinase, EC 2.7.1.30
   ATP + Glycerol -> ADP + Glycerol 3-phosphate + H+  (cytosol)
   Genes: ADL05618_1 or ADL06612_1

21. Glycerol-3-phosphate dehydrogenase (NADP), EC 1.1.1.94
   Glycerol 3-phosphate + Nicotinamide adenine dinucleotide phosphate <-> Dihydroxyacetone phosphate + H+ + Nicotinamide adenine dinucleotide phosphate - reduced  (cytosol)
   Genes: ADL04674_1

22. Rhamnulose-1-phosphate aldolase, EC 4.1.2.19
   L-Rhamnulose 1-phosphate <-> Dihydroxyacetone phosphate + L-Lactaldehyde  (cytosol)
   Genes: ADL03621_1

23. Tagatose-bisphosphate aldolase, EC 4.1.2.40
   D-Tagatose 1,6-biphosphate <-> Dihydroxyacetone phosphate + Glyceraldehyde 3-phosphate  (cytosol)

24. Lactaldehyde dehydrogenase, EC 1.2.1.22
   H2O + L-Lactaldehyde + Nicotinamide adenine dinucleotide -> 2 H+ + L-Lactate + Nicotinamide adenine dinucleotide - reduced  (cytosol)
   Genes: ADL04318_1

25. Lacaldehyde reductase (S-propane-1,2-diol forming), EC 1.1.1.77
   H+ + L-Lactaldehyde + Nicotinamide adenine dinucleotide - reduced <-> (S)-Propane-1,2-diol + Nicotinamide adenine dinucleotide  (cytosol)
   Genes: ADL06110_1

26. Glycerol-3-phosphatase, EC 3.1.3.21
   Glycerol 3-phosphate + H2O -> Glycerol + Phosphate  (cytosol)
   Genes: ADL05750_1

27. Alcohol dehydrogenase (butanol), EC 1.1.1, 1.1.1.-
   Nicotinamide adenine dinucleotide + Butanol <-> Butanal + H+ + Nicotinamide adenine dinucleotide - reduced  (cytosol)
   Genes: ADL04413_1 or ADL06783_1

28. Aldehyde dehydrogenase (propanal, NADP)
   H2O + Nicotinamide adenine dinucleotide phosphate + Propanal -> 2 H+ + Nicotinamide adenine dinucleotide phosphate - reduced + Propionate (n-C3:0)  (cytosol)
   Genes: ADL04318_1

29. Acetate-CoA ligase (ADP-forming), EC 6.2.1.13
   ATP + Coenzyme A + Propionate (n-C3:0) -> ADP + Phosphate + Propanoyl-CoA  (cytosol)

30. 2-methylcitrate synthase, EC 2.3.3.5
   H2O + Oxaloacetate + Propanoyl-CoA -> 2-Methylcitrate + Coenzyme A + H+  (cytosol)
   Genes: ADL06726_1

31. Pyruvate synthase
   2-Oxobutanoate + Coenzyme A + Ferredoxin (oxidized form 4:2) <-> CO2 + H+ + Propanoyl-CoA + Ferredoxin (reduced form 4:2)  (cytosol)

32. Phosphate acetyltransferase, EC 2.3.1.8
   Phosphate + Propanoyl-CoA -> Coenzyme A + Propanoyl phosphate  (cytosol)
   Genes: ADL04447_1

33. Propionate kinase, EC 2.7.2.15
   ADP + Propanoyl phosphate <-> ATP + Propionate (n-C3:0)  (cytosol)
   Genes: ADL04474_1

34. Allantoate amidohydrolase, EC 3.5.3.9
   Allantoate + 2 H+ + 2 H2O -> CO2 + 2 Ammonium + (-)-Ureidoglycolate  (cytosol)

35. Altronate hydrolase, EC 4.2.1.7
   D-Altronate -> 2-Dehydro-3-deoxy-D-gluconate + H2O  (cytosol)
   Genes: ADL03709_1

36. 2-dehydro-3-deoxygluconokinase, EC 2.7.1.45
   2-Dehydro-3-deoxy-D-gluconate + ATP -> 2-Dehydro-3-deoxy-D-gluconate 6-phosphate + ADP + H+  (cytosol)
   Genes: ADL04251_1 or ADL06710_1

37. L-fucose isomerase, EC 5.3.1.3
   D Arabinose <-> D-Ribulose  (cytosol)
   Genes: ADL04630_1

38. L-arabinose isomerase, EC 5.3.1.4
   L-Arabinose <-> L-Ribulose  (cytosol)
   Genes: ADL03306_1

39. L-ribulokinase (L-ribulose), EC 2.7.1.16
   ATP + L-Ribulose -> ADP + H+ + L-Ribulose 5-phosphate  (cytosol)
   Genes: ADL04058_1 or ADL04658_1

40. L-ribulose-phosphate 4-epimerase, EC 5.1.3.4
   L-Ribulose 5-phosphate <-> D-Xylulose 5-phosphate  (cytosol)
   Genes: ADL03308_1

41. 6-phospho-beta-glucosidase
   H2O + 6pgg c -> D-Glucose 6-phosphate + D-Glucose  (cytosol)
   Genes: ADL04634_1 or ADL06125_1

42. 3,5-cyclic-nucleotide phosphodiesterase
   H2O + Cyclic diguanosine monophosphate -> H+ + 5-Phosphoguanylyl(3->5)guanosine  (cytosol)
   Genes: ADL03009_1 or ADL03586_1 or ADL03863_1 or ADL05041_1 or ADL05070_1 or ADL05890_1 or ADL05967_1 or ADL06393_1 or ADL06429_1

43. Cytidine hydrolase, EC 3.2.2.8
   Cytidine + H2O -> Cytosine + D-Ribose  (cytosol)
   Genes: ADL03129_1 or ADL05805_1

44. Ribokinase, EC 2.7.1.15
   ATP + D-Ribose -> ADP + H+ + Alpha-D-Ribose 5-phosphate  (cytosol)
   Genes: ADL04479_1 or ADL05800_1

45. Phosphopentomutase, EC 5.4.2, 5.4.2.2, 5.4.2.7
   Alpha-D-Ribose 1-phosphate <-> Alpha-D-Ribose 5-phosphate  (cytosol)
   Genes: ADL04388_1 or ADL04598_1 or ADL05099_1

46. Ribose 5-phosphate phosphatase
   H2O + Alpha-D-Ribose 5-phosphate -> Phosphate + D-Ribose  (cytosol)
   Genes: ADL05750_1

47. Deoxyribokinase, EC 2.7.1.15
   ATP + Deoxyribose -> 2-Deoxy-D-ribose 5-phosphate + ADP + H+  (cytosol)
   Genes: ADL04479_1 or ADL05800_1 or ADL06710_1

48. Deoxyribose-phosphate aldolase, EC 4.1.2.4
   2-Deoxy-D-ribose 5-phosphate -> Acetaldehyde + Glyceraldehyde 3-phosphate  (cytosol)
   Genes: ADL03693_1 or ADL04478_1

49. Aldehyde dehydrogenase (acetaldehyde, NAD), EC 1.2.1.5
   Acetaldehyde + H2O + Nicotinamide adenine dinucleotide -> Acetate + 2 H+ + Nicotinamide adenine dinucleotide - reduced  (cytosol)
   Genes: ADL04318_1

50. Aldehyde dehydrogenase (acetaldehyde, NADP), EC 1.2.1.5
   Acetaldehyde + H2O + Nicotinamide adenine dinucleotide phosphate -> Acetate + 2 H+ + Nicotinamide adenine dinucleotide phosphate - reduced  (cytosol)
   Genes: ADL04318_1

51. Phosphopentomutase 2 (deoxyribose), EC 5.4.2.7
   2-Deoxy-D-ribose 1-phosphate <-> 2-Deoxy-D-ribose 5-phosphate  (cytosol)
   Genes: ADL04388_1

52. Beta-fructofuranosidase, EC 3.2.1.26
   H2O + Sucrose 6-phosphate -> D-Fructose + D-Glucose 6-phosphate  (cytosol)
   Genes: ADL04981_1

53. Fructose-1-phosphate kinase, EC 2.7.1.56
   ATP + D-Fructose 1-phosphate -> ADP + D-Fructose 1,6-bisphosphate + H+  (cytosol)
   Genes: ADL05009_1 or ADL06485_1

54. Fructoselysine 3-epimerase
   Psicoselysine <-> Fructoselysine  (cytosol)
   Genes: ADL04064_1

55. Fructoselysine Kinase
   ATP + Fructoselysine -> ADP + Fructoselysine Phosphate + H+  (cytosol)
   Genes: ADL04069_1

56. A-galactosidase (melibiose), EC 3.2.1.22
   H2O + Melibiose -> D-Galactose + D-Glucose  (cytosol)
   Genes: ADL02957_1 or ADL03800_1 or ADL06568_1 or ADL06712_1

57. Galactokinase, EC 2.7.1.6
   ATP + D-Galactose <-> ADP + Alpha-D-Galactose 1-phosphate + H+  (cytosol)
   Genes: ADL05734_1

58. Galactitol-1-phosphate dehydrogenase, EC 1.1.1.251, 1.1.1.
   Galactitol 1-phosphate + Nicotinamide adenine dinucleotide <-> H+ + Nicotinamide adenine dinucleotide - reduced + D-Tagatose 6-phosphate  (cytosol)
   Genes: ADL04661_1

59. Phosphofructokinase, EC 2.7.1.56
   ATP + D-Tagatose 6-phosphate -> ADP + H+ + D-Tagatose 1,6-biphosphate  (cytosol)
   Genes: ADL03706_1

60. Glucuronate isomerase (D-glucuronate), EC 5.3.1.12
   D-Glucuronate <-> D-Fructuronate  (cytosol)
   Genes: ADL04247_1

61. Mannonate oxidoreductase, EC 1.1.1.57
   D-Mannonate + Nicotinamide adenine dinucleotide <-> D-Fructuronate + H+ + Nicotinamide adenine dinucleotide - reduced  (cytosol)
   Genes: ADL04219_1

62. Glucuronate isomerase (D-galacturonate), EC 5.3.1.12
   D-Galacturonate <-> D-Tagaturonate  (cytosol)
   Genes: ADL04247_1

63. Tagaturonate reductase, EC 1.1.1.58
   D-Altronate + Nicotinamide adenine dinucleotide <-> H+ + Nicotinamide adenine dinucleotide - reduced + D-Tagaturonate  (cytosol)
   Genes: ADL03708_1

64. Hydroxypyruvate reductase (NADH), EC 1.1.1.81
   H+ + Hydroxypyruvate + Nicotinamide adenine dinucleotide - reduced -> (R)-Glycerate + Nicotinamide adenine dinucleotide  (cytosol)
   Genes: ADL04147_1 or ADL04373_1 or ADL05770_1

65. Ketoinositol reductase
   Myo-Inositol + Nicotinamide adenine dinucleotide phosphate <-> H+ + Nicotinamide adenine dinucleotide phosphate - reduced + 2-Inosose  (cytosol)
   Genes: ADL06473_1

66. B-galactosidase, EC 3.2.1.23
   H2O + Lactose -> D-Galactose + D-Glucose  (cytosol)
   Genes: ADL04138_1 or ADL04316_1

67. Methylmalonyl-CoA decarboxylase, EC 4.1.1.9
   H+ + (S)-Methylmalonyl-CoA -> CO2 + Propanoyl-CoA  (cytosol)

68. D-mannonate hydrolyase, EC 4.2.1.8
   D-Mannonate -> 2-Dehydro-3-deoxy-D-gluconate + H2O  (cytosol)
   Genes: ADL04218_1

69. 2-Oxobutanoate formate lyase, EC 2.3.1.54
   2-Oxobutanoate + Coenzyme A -> Formate + Propanoyl-CoA  (cytosol)
   Genes: (ADL02952_1 and ADL02955_1) or (ADL06528_1 and ADL06529_1)

70. Formyl-CoA Transferase, EC 2.8.3.16
   Formyl-CoA + Oxalate <-> Formate + Oxalyl-CoA  (cytosol)
   Genes: ADL06448_1

71. Oxalyl-CoA decarboxylase, EC 4.1.1.8
   H+ + Oxalyl-CoA -> CO2 + Formyl-CoA  (cytosol)

72. Phosphoglycolate phosphatase, EC 3.1.3.18
   2-Phosphoglycolate + H2O -> Glycolate + Phosphate  (cytosol)
   Genes: ADL04550_1 or ADL04776_1 or ADL04878_1 or ADL05007_1

73. Glycolate oxidase
   Glycolate + Menaquinone 8 -> Glyoxylate + Menaquinol 8  (cytosol)

74. Phosphomannomutase, EC 5.4.2.8
   D-Mannose 1-phosphate <-> D-Mannose 6-phosphate  (cytosol)
   Genes: ADL03028_1 or ADL05099_1 or ADL06319_1

75. Mannose 6-phosphate phosphatase
   H2O + D-Mannose 6-phosphate -> D-Mannose + Phosphate  (cytosol)
   Genes: ADL05529_1 or ADL05750_1

76. Hexokinase (D-mannose:ATP), EC 2.7.1.7
   ATP + D-Mannose -> ADP + H+ + D-Mannose 6-phosphate  (cytosol)

77. L-rhamnose isomerase, EC 5.3.1.14
   L-Rhamnose <-> L-Rhamnulose  (cytosol)
   Genes: ADL03620_1

78. Rhamnulokinase, EC 2.7.1.5
   ATP + L-Rhamnulose -> ADP + H+ + L-Rhamnulose 1-phosphate  (cytosol)
   Genes: ADL03619_1

79. Sucrose hydrolyzing enzyme, EC 3.2.1.48
   H2O + Sucrose -> D-Fructose + D-Glucose  (cytosol)
   Genes: ADL03491_1 or ADL04981_1

80. UDPglucose 4-epimerase, EC 5.1.3.2
   UDPglucose <-> UDPgalactose  (cytosol)
   Genes: ADL05449_1 or ADL06000_1 or ADL06498_1

81. Uridine hydrolase, EC 3.2.2.3
   H2O + Uridine -> D-Ribose + Uracil  (cytosol)
   Genes: ADL03129_1 or ADL05805_1

82. Xylose isomerase, EC 5.3.1.5
   D-Xylose <-> D-Xylulose  (cytosol)

83. Xylulokinase, EC 2.7.1.17
   ATP + D-Xylulose -> ADP + H+ + D-Xylulose 5-phosphate  (cytosol)
   Genes: ADL03958_1 or ADL04058_1

84. L-xylulokinase, EC 2.7.1.53
   ATP + L-Xylulose -> ADP + H+ + L-Xylulose 5-phosphate  (cytosol)
   Genes: ADL04659_1

85. L-xylulose 5-phosphate 3-epimerase, EC 5.1.3.22
   L-Xylulose 5-phosphate -> L-Ribulose 5-phosphate  (cytosol)
   Genes: ADL03308_1 or ADL04660_1

86. Amylomaltase (maltotriose), EC 2.4.1.25
   Maltose + Maltotriose -> D-Glucose + Maltotetraose  (cytosol)
   Genes: ADL06396_1

87. Amylomaltase (maltotetraose), EC 2.4.1.25
   Maltose + Maltotetraose -> D-Glucose + Maltopentaose  (cytosol)
   Genes: ADL06396_1

88. Amylomaltase (maltopentaose), EC 2.4.1.25
   Maltose + Maltopentaose -> D-Glucose + Maltohexaose  (cytosol)
   Genes: ADL06396_1

89. Amylomaltase (maltohexaose), EC 2.4.1.25
   Maltose + Maltohexaose -> D-Glucose + Maltoheptaose  (cytosol)
   Genes: ADL06396_1

90. Maltodextrin glucosidase (maltoheptaose), EC 3.2.1.20
   H2O + Maltoheptaose -> D-Glucose + Maltohexaose  (cytosol)
   Genes: ADL02770_1 or ADL03491_1 or ADL03800_1 or ADL06568_1

91. Maltodextrin glucosidase (maltohexaose), EC 3.2.1.20
   H2O + Maltohexaose -> D-Glucose + Maltopentaose  (cytosol)
   Genes: ADL02770_1 or ADL03491_1 or ADL03800_1 or ADL06568_1

92. Maltodextrin glucosidase (maltopentaose), EC 3.2.1.74
   H2O + Maltopentaose -> D-Glucose + Maltotetraose  (cytosol)
   Genes: ADL02770_1 or ADL03491_1 or ADL03800_1 or ADL06568_1

93. Maltodextrin glucosidase (maltotetraose)
   H2O + Maltotetraose -> D-Glucose + Maltotriose  (cytosol)
   Genes: ADL02770_1 or ADL03491_1 or ADL03800_1 or ADL06568_1

94. Maltodextrin glucosidase (maltotriose), EC 3.2.1.20
   H2O + Maltotriose -> D-Glucose + Maltose  (cytosol)
   Genes: ADL02770_1 or ADL03491_1 or ADL03800_1 or ADL06568_1

95. Maltodextrin phosphorylase (maltopentaose), EC 2.4.1.1
   Maltopentaose + Phosphate <-> D-Glucose 1-phosphate + Maltotetraose  (cytosol)
   Genes: ADL03645_1

96. Maltodextrin phosphorylase (maltohexaose), EC 2.4.1.1
   Maltohexaose + Phosphate <-> D-Glucose 1-phosphate + Maltopentaose  (cytosol)
   Genes: ADL03645_1

97. Maltodextrin phosphorylase (maltoheptaose), EC 2.4.1.1
   Maltoheptaose + Phosphate <-> D-Glucose 1-phosphate + Maltohexaose  (cytosol)
   Genes: ADL03645_1

Subsystem: Alternate Carbon Metabolism